AGORA 1.03 Streptococcus sanguinis SK36: Pyrimidine catabolism
Organism: Streptococcus sanguinis SK36
16 reactions and 21 genes.

1. DCMP Deaminase (DCMPDA), EC 3.5.4.12
   dCMP + Water + proton ⇌ dUMP + Ammonium  (cytosol)
   Genes: g.1182.peg.943

2. 5-Nucleotidase (dUMP) (NTD1), EC 3.1.3.5, 3.1.3.89
   dUMP + Water → Deoxyuridine + hydrogenphosphate  (cytosol)
   Genes: g.1182.peg.34

3. dCTP aminohydrolase (dUMP-forming) (DCTPAH)
   dCTP + 2 Water → dUMP + Ammonium + Diphosphate  (cytosol)
   Genes: g.1182.peg.2001

4. Dihydropyrimidinase (5, 6-Dihydrouracil) (DHPM1), EC 3.5.2.2
   5,6-dihydrouracil + Water → N-carbamoyl-beta-alaninate + proton  (cytosol)
   Genes: g.1182.peg.1649 or g.1182.peg.1866 or g.1182.peg.319 or g.1182.peg.1628 or g.1182.peg.658 or g.1182.peg.577 or g.1182.peg.706 or g.1182.peg.386 or g.1182.peg.118 or g.1182.peg.530 or g.1182.peg.593

5. DUTP Diphosphatase (DUTPDP), EC 3.6.1.-, 3.6.1.23, 3.6.1.9
   dUTP + Water → dUMP + proton + Diphosphate  (cytosol)
   Genes: g.1182.peg.1005 or g.1182.peg.850

6. 5-Nucleotidase (UMP) (NTD2), EC 3.1.3.5
   Water + UMP → hydrogenphosphate + Uridine  (cytosol)
   Genes: g.1182.peg.34

7. Pyrimidine-Nucleoside Phosphorylase (Uracil) (PYNP2r), EC 2.4.2.2, 2.4.2.3
   hydrogenphosphate + Uridine ⇌ alpha-D-Ribose 1-phosphate + uracil  (cytosol)
   Genes: g.1182.peg.2188 or (g.1182.peg.1442 or g.1182.peg.1052)

8. pyrimidine nucleoside phosphorylase cytosine (PYNP1r)
   cytosine + alpha-D-Ribose 1-phosphate ⇌ Cytidine + hydrogenphosphate  (cytosol)
   Genes: g.1182.peg.2188

9. Cytidine Deaminase (CYTD), EC 3.5.4.5
   Cytidine + Water + proton → Ammonium + Uridine  (cytosol)
   Genes: g.1182.peg.2001 or g.1182.peg.1346

10. 5-Nucleotidase (dCMP) (NTD3), EC 3.1.3.5, 3.1.3.89
   dCMP + Water → Deoxycytidine + hydrogenphosphate  (cytosol)
   Genes: g.1182.peg.34

11. Deoxycytidine Deaminase (DCYTD), EC 3.5.4.5
   Deoxycytidine + Water + proton → Deoxyuridine + Ammonium  (cytosol)
   Genes: g.1182.peg.2001 or g.1182.peg.1346

12. 5-Nucleotidase (CMP) (NTD4), EC 3.1.3.5, 3.1.3.91
   CMP + Water → Cytidine + hydrogenphosphate  (cytosol)
   Genes: g.1182.peg.34

13. 5-Nucleotidase (dTMP) (NTD5), EC 3.1.3.35, 3.1.3.5, 3.1.3.89
   dTMP + Water → hydrogenphosphate + Thymidine  (cytosol)
   Genes: g.1182.peg.34

14. 5, 6-Dihydrouracil:NAD+ Oxidoreductase (r0236)
   5,6-dihydrouracil + Nicotinamide adenine dinucleotide → proton + Nicotinamide adenine dinucleotide - reduced + uracil  (cytosol)
   Genes: g.1182.peg.439

15. 5, 6-Dihydrothymine:NAD+ Oxidoreductase (r0330), EC 1.3.1.1
   proton + Nicotinamide adenine dinucleotide - reduced + Thymine → 5,6-dihydrothymine + Nicotinamide adenine dinucleotide  (cytosol)
   Genes: g.1182.peg.439

16. Dihydropyrimidinase (Dihydrothymine) (DHPM2), EC 3.5.2.2
   5,6-dihydrothymine + Water → 3-Ureidoisobutyrate + proton  (cytosol)
   Genes: g.1182.peg.118 or g.1182.peg.530 or g.1182.peg.593 or g.1182.peg.1649 or g.1182.peg.1866 or g.1182.peg.319 or g.1182.peg.577 or g.1182.peg.658 or g.1182.peg.706 or g.1182.peg.1628 or g.1182.peg.386